Koduru2022 - Leuconostoc mesenteroides subsp. mesenteroides ATCC 8293 (saranicolesousa/Project): Phenylalanine, tyrosine and tryptophan biosynthesis
Organism: Leuconostoc mesenteroides subsp. mesenteroides ATCC 8293
32 reactions and 21 genes.

reaction | equation | compartment | EC | gene rule | PMID
DAHPS: 3-deoxy-7-phosphoheptulonate synthase | D-Erythrose 4-phosphate + H2O + Phosphoenolpyruvate => 2-Dehydro-3-deoxy-D-arabino-heptonate 7-phosphate + Phosphate | cytoplasm | 2.5.1.54 | aroF | -
DHQS: 3-dehydroquinate synthase | 2-Dehydro-3-deoxy-D-arabino-heptonate 7-phosphate <=> 3-Dehydroquinate + Phosphate | cytoplasm | 4.2.3.4 | aroB | -
DHQD: 3-dehydroquinate dehydratase | 3-Dehydroquinate <=> 3-Dehydroshikimate + H2O | cytoplasm | 4.2.1.10 | LEUM_RS05660 | -
SHK3D: shikimate dehydrogenase | 3-Dehydroshikimate + H+ + NADPH => NADP+ + Shikimate | cytoplasm | 1.1.1.25 | aroE | -
SHKK: shikimate kinase | ATP + Shikimate <=> ADP + H+ + Shikimate 5-phosphate | cytoplasm | 2.7.1.71 | LEUM_RS05670 | -
PSCVT: 3-phosphoshikimate 1-carboxyvinyltransferase | Phosphoenolpyruvate + Shikimate 5-phosphate <=> 5-O-(1-Carboxyvinyl)-3-phosphoshikimate + Phosphate | cytoplasm | 2.5.1.19 | aroA | -
CHORS: chorismate synthase | 5-O-(1-Carboxyvinyl)-3-phosphoshikimate => chorismate + Phosphate | cytoplasm | 4.2.3.5 | aroC | -
ANS1: anthranilate synthase | chorismate + L-Glutamine => Anthranilate + L-Glutamate + H+ + Pyruvate | cytoplasm | 4.1.3.27 | LEUM_RS05710 and trpE | -
ANPRT: anthranilate phosphoribosyltransferase | Anthranilate + 5-Phospho-alpha-D-ribose 1-diphosphate => Diphosphate + N-(5-Phospho-D-ribosyl)anthranilate | cytoplasm | 2.4.2.18 | trpD | -
PRAI: phosphoribosylanthranilate isomerase | N-(5-Phospho-D-ribosyl)anthranilate => 1-(2-Carboxyphenylamino)-1-deoxy-D-ribulose 5-phosphate | cytoplasm | 5.3.1.24 | LEUM_RS05725 or LEUM_RS09800 | -
IGPS: indole-3-glycerol-phosphate synthase | 1-(2-Carboxyphenylamino)-1-deoxy-D-ribulose 5-phosphate + H+ => C'-(3-Indolyl)-glycerol 3-phosphate + CO2 + H2O | cytoplasm | 4.1.1.48 | trpC | -
TRPS3: indole-3-glycerol-phosphate lyase | C'-(3-Indolyl)-glycerol 3-phosphate <=> D-glyceraldehyde 3-phosphate + Indole | cytoplasm | 4.2.1.20 | trpA and trpB | -
TRPS2: tryptophan synthase subunit beta | Indole + L-Serine => H2O + L-Tryptophan | cytoplasm | 4.2.1.20 | trpA and trpB | -
PHETA4: aromatic amino acid aminotransferase phenylalanine | Indole-3-pyruvate + L-Phenylalanine <=> Phenylpyruvic acid + L-Tryptophan | cytoplasm | 2.6.1.58 | LEUM_RS08960 or LEUM_RS01805 or LEUM_RS06720 | -
PHETA: aspartate transaminase | 2-Oxoglutarate + L-Phenylalanine <=> L-Glutamate + Phenylpyruvic acid | cytoplasm | 2.6.1.58 | LEUM_RS08960 or LEUM_RS01805 or LEUM_RS06720 | -
AAAAT: aromatic amino acid aminotransferase | L-Glutamate + 2-oxo-3-phenylpropanoate <=> 2-Oxoglutarate + L-Phenylalanine | cytoplasm | 2.6.1.57 | LEUM_RS08960 or LEUM_RS01805 or LEUM_RS06720 | -
TYRTA: aspartate transaminase | 2-Oxoglutarate + L-Tyrosine <=> 3-(4-Hydroxyphenyl)pyruvate + L-Glutamate | cytoplasm | 2.6.1.5 | LEUM_RS08960 or LEUM_RS01805 or LEUM_RS06720 | -
TYRTA2: aromatic amino acid aminotransferase tyrosine | 4-Methyl-2-oxopentanoate + L-Tyrosine <=> 3-(4-Hydroxyphenyl)pyruvate + L-Leucine | cytoplasm | 2.6.1.5 | LEUM_RS08960 or LEUM_RS01805 or LEUM_RS06720 | -
TYRTA3: aromatic amino acid aminotransferase tyrosine | (S)-3-Methyl-2-oxopentanoate + L-Tyrosine <=> 3-(4-Hydroxyphenyl)pyruvate + L-Isoleucine | cytoplasm | 2.6.1.5 | LEUM_RS08960 or LEUM_RS01805 or LEUM_RS06720 | -
TYRTA5: aromatic amino acid aminotransferase tyrosine | Phenylpyruvic acid + L-Tyrosine <=> 3-(4-Hydroxyphenyl)pyruvate + L-Phenylalanine | cytoplasm | 2.6.1.5 | LEUM_RS08960 or LEUM_RS01805 or LEUM_RS06720 | -
TYRTA4: aromatic amino acid aminotransferase tyrosine | Indole-3-pyruvate + L-Tyrosine <=> 3-(4-Hydroxyphenyl)pyruvate + L-Tryptophan | cytoplasm | 2.6.1.5 | LEUM_RS08960 or LEUM_RS01805 or LEUM_RS06720 | -
TRPTA2: aromatic amino acid aminotransferase tryptophan | 4-Methyl-2-oxopentanoate + L-Tryptophan <=> Indole-3-pyruvate + L-Leucine | cytoplasm | 2.6.1.27 | LEUM_RS08960 or LEUM_RS01805 or LEUM_RS06720 | -
TRPTA3: aromatic amino acid aminotransferase tryptophan | (S)-3-Methyl-2-oxopentanoate + L-Tryptophan <=> L-Isoleucine + Indole-3-pyruvate | cytoplasm | 2.6.1.27 | LEUM_RS08960 or LEUM_RS01805 or LEUM_RS06720 | -
PHETA3: aromatic amino acid aminotransferase phenylalanine | (S)-3-Methyl-2-oxopentanoate + L-Phenylalanine <=> L-Isoleucine + Phenylpyruvic acid | cytoplasm | 2.6.1.58 | LEUM_RS08960 or LEUM_RS01805 or LEUM_RS06720 | -
PHETA2: aromatic amino acid aminotransferase phenylalanine | 4-Methyl-2-oxopentanoate + L-Phenylalanine <=> L-Leucine + Phenylpyruvic acid | cytoplasm | 2.6.1.58 | LEUM_RS08960 or LEUM_RS01805 or LEUM_RS06720 | -
CHORM: chorismate mutase | chorismate <=> Prephenate | cytoplasm | 5.4.99.5 | aroF | -
PPND: prephenate dehydrogenase | NAD+ + Prephenate => 3-(4-Hydroxyphenyl)pyruvate + CO2 + NADH | cytoplasm | 1.3.1.12 | LEUM_RS05675 | -
PPHNDHT: Prephenate dehydratase | H+ + Prephenate => CO2 + H2O + 2-oxo-3-phenylpropanoate | cytoplasm | 4.2.1.51 | - | -
ARGNAT_L: L arogenate 2 oxoglutarate aminotransferase | L-Arogenate + Oxaloacetate <=> L-Aspartate + Prephenate | cytoplasm | 2.6.1.79 | LEUM_RS08960 | -
SHK3D2: shikimate:NAD+ 3-oxidoreductase | 3-Dehydroshikimate + H+ + NADH => NAD+ + Shikimate | cytoplasm | 1.1.1.282 | aroE | -
AMID3: amidase | H2O + (Indol-3-yl)acetamide <=> Indole-3-acetate + Ammonium | cytoplasm | 3.5.1.4 | LEUM_RS01780 | -
OP4ENH: 2-keto-4-pentenoate hydratase | H2O + 2-Oxopent-4-enoate <=> 4-Hydroxy-2-oxopentanoate | cytoplasm | 4.2.1.80 | LEUM_RS10005 | -